Organism: Mus musculus
Category: Metabolite Pathway / Metabolic
Propagated by homology from SMP0018547

## Steps
1. NADH + Dihydroxyacetone phosphate + Hydrogen Ion => NAD + Glycerol 3-phosphate; catalyst: Glycerol-3-phosphate dehydrogenase [NAD(+)], cytoplasmic (Gpd1)
2. Stearoyl-CoA + Glycerol 3-phosphate => Coenzyme A + LPA(18:0/0:0); catalyst: Glycerol-3-phosphate acyltransferase 1, mitochondrial (Gpam)
3. Transport: LPA(18:0/0:0) [Mitochondrial Outer Membrane] => LPA(18:0/0:0) [Endoplasmic Reticulum Membrane]
4. LPA(18:0/0:0) + Erucoyl-CoA => Coenzyme A + PA(18:0/22:1(13Z)); catalyst: 1-acyl-sn-glycerol-3-phosphate acyltransferase beta (Agpat2)
5. Water + PA(18:0/22:1(13Z)) => DG(18:0/22:1(13Z)/0:0) + Phosphate; catalyst: Phosphatidate phosphatase LPIN1 (Lpin1)
6. DG(18:0/22:1(13Z)/0:0) + Docosadienoyl-CoA => TG(18:0/22:1(13Z)/22:2(13Z,16Z)) + Coenzyme A; catalyst: Diacylglycerol O-acyltransferase 1 (Dgat1)

## Linked pathways
Glycolysis via Dihydroxyacetone phosphate

## Proteins
Diacylglycerol O-acyltransferase 1 (Dgat1, Q9Z2A7); Glycerol-3-phosphate acyltransferase 1, mitochondrial (Gpam, Q61586); Phosphatidate phosphatase LPIN1 (Lpin1, Q91ZP3); 1-acyl-sn-glycerol-3-phosphate acyltransferase beta (Agpat2, Q8K3K7); Glycerol-3-phosphate dehydrogenase [NAD(+)], cytoplasmic (Gpd1, P13707)

## Metabolites
Coenzyme A; DG(18:0/22:1(13Z)/0:0); Dihydroxyacetone phosphate; Docosadienoyl-CoA; Erucoyl-CoA; Glycerol 3-phosphate; Hydrogen Ion; LPA(18:0/0:0); NAD; NADH; PA(18:0/22:1(13Z)); Phosphate; Stearoyl-CoA; TG(18:0/22:1(13Z)/22:2(13Z,16Z)); Water

## Summary
A triglyceride (TG, triacylglycerol, TAG, or triacylglyceride) is an ester derived from glycerol and three fatty acids. Triglycerides are the main constituents of body fat in humans and other animals, as well as vegetable fat. They are also present in the blood to enable the bidirectional transference of adipose fat and blood glucose from the liver, and are a major component of human skin oils (Wikipedia). De novo biosynthesis of triglycerides is also known as the phosphatidic acid pathway, and it is mainly associated with the liver and adipose tissue. All membrane-localized enzymes are coloured dark green in the image. First, dihydroxyacetone phosphate (or glycerone phosphate) from glycolysis is used by the cytosolic enzyme glycerol-3-phosphate dehydrogenase [NAD(+)] to synthesize sn-glycerol 3-phosphate. Second, the mitochondrial outer membrane enzyme glycerol-3-phosphate acyltransferase esterifies an acyl-group to the sn-1 position of sn-glycerol 3-phosphate to form 1-acyl-sn-glycerol 3-phosphate (lysophosphatidic acid or LPA). The next three steps are localized to the endoplasmic reticulum membrane. The enzyme 1-acyl-sn-glycerol-3-phosphate acyltransferase converts LPA into phosphatidic acid (1,2-diacyl-sn-glycerol 3-phosphate) by esterifying an acyl-group to the sn-2 position of the glycerol backbone. Next, magnesium-dependent phosphatidate phosphatase catalyzes the conversion of phosphatidic acid into diacylglycerol. Last, the enzyme diacylglycerol O-acyltransferase synthesizes triacylglycerol from diacylglycerol and a fatty acyl-CoA.

## References
PMID 8944226, PMID 3027100, PMID 3755721, PMID 3015943, PMID 11792863, PMID 11138012, PMID 16141072

Pathway: De Novo Triacylglycerol Biosynthesis TG(18:0/22:1(13Z)/22:2(13Z,16Z)) (SMP0066062, PW067072)